Valine, leucine, and isoleucine metabolism in an organism or community that the file does not name
Subsystem of lane122s000517_bin.1.p (franciscozorrilla/soil_auxo), a genome-scale metabolic model of an organism or community that the file does not name. It holds 19 reactions and 19 genes.
The model file names no subsystems; reactions are grouped by the subsystem or pathway that their identifiers have in BiGG, VMH, KEGG or MetaCyc, so a group may be only a fragment of its pathway.

reaction | equation | compartment | EC | gene rule | PMID
Acetolactate synthase | H+ + 2 Pyruvate → (S)-2-Acetolactate + CO2 | cytosol | 2.2.1.6 | NODE_2_length_853550_cov_63_413624_503 or NODE_4_length_205768_cov_65_666169_161 or (NODE_3_length_725817_cov_52_494282_739 and NODE_3_length_725817_cov_52_494282_740) | -
Ketol-acid reductoisomerase (2,3-dihydroxy-3-methylbutanoate) | (R)-2,3-Dihydroxy-3-methylbutanoate + NADP+ ⇌ (S)-2-Acetolactate + H+ + NADPH | cytosol | 1.1.1.383, 1.1.1.86 | NODE_3_length_725817_cov_52_494282_738 | -
Acyl CoA dehydrogenase  isobutyryl CoA | 2 Isobutyryl-CoA + O2 → 2 2-Methylprop-2-enoyl-CoA + 2 H2O | cytosol | 1.3.99.2 | NODE_14_length_44107_cov_49_819010_19 or NODE_2_length_853550_cov_63_413624_211 or NODE_3_length_725817_cov_52_494282_609 | -
Dihydroxy-acid dehydratase (2,3-dihydroxy-3-methylbutanoate) | (R)-2,3-Dihydroxy-3-methylbutanoate → 3-Methyl-2-oxobutanoate + H2O | cytosol | 4.2.1.9 | NODE_3_length_725817_cov_52_494282_114 | -
2-isopropylmalate synthase | 3-Methyl-2-oxobutanoate + Acetyl-CoA + H2O → 3-Carboxy-3-hydroxy-4-methylpentanoate + CoA + H+ | cytosol | 2.3.3.13 | NODE_3_length_725817_cov_52_494282_737 or NODE_6_length_175637_cov_63_035361_109 | -
2-isopropylmalate hydratase | 2-Isopropylmaleate + H2O ⇌ 3-Carboxy-3-hydroxy-4-methylpentanoate | cytosol | 4.2.1.33 | NODE_3_length_725817_cov_52_494282_734 and NODE_3_length_725817_cov_52_494282_735 | -
Valine dehydrogenase | H2O + NAD+ + L-Valine ⇌ 3-Methyl-2-oxobutanoate + H+ + NADH + Ammonium | cytosol | 1.4.1.23, 1.4.1.9 | NODE_3_length_725817_cov_52_494282_346 | -
Valine transaminase | 2-Oxoglutarate + L-Valine ⇌ 3-Methyl-2-oxobutanoate + L-Glutamate | cytosol | 2.6.1.42, 2.6.1.6 | NODE_2_length_853550_cov_63_413624_735 or NODE_3_length_725817_cov_52_494282_741 | -
Isoleucine transaminase | 2-Oxoglutarate + L-Isoleucine ⇌ (S)-3-Methyl-2-oxopentanoate + L-Glutamate | cytosol | 2.6.1.42 | NODE_2_length_853550_cov_63_413624_735 or NODE_3_length_725817_cov_52_494282_741 | -
Leucine transaminase | 2-Oxoglutarate + L-Leucine ⇌ 4-Methyl-2-oxopentanoate + L-Glutamate | cytosol | 2.6.1.42, 2.6.1.6, 2.6.1.67 | NODE_2_length_853550_cov_63_413624_735 or NODE_3_length_725817_cov_52_494282_741 | -
L leucine dehydrogenase | H2O + L-Leucine + NAD+ ⇌ 4-Methyl-2-oxopentanoate + H+ + NADH + Ammonium | cytosol | 1.4.1.9 | NODE_3_length_725817_cov_52_494282_346 | -
3-isopropylmalate dehydrogenase | 3-Carboxy-2-hydroxy-4-methylpentanoate + NAD+ → 3-Carboxy-4-methyl-2-oxopentanoate + H+ + NADH | cytosol | 1.1.1.85 | NODE_3_length_725817_cov_52_494282_736 | -
2-Oxo-4-methyl-3-carboxypentanoate decarboxylation | 3-Carboxy-4-methyl-2-oxopentanoate + H+ → 4-Methyl-2-oxopentanoate + CO2 | cytosol | 1.1.1.85 | none (spontaneous) | -
3-isopropylmalate dehydratase | 3-Carboxy-2-hydroxy-4-methylpentanoate ⇌ 2-Isopropylmaleate + H2O | cytosol | 4.2.1.33 | NODE_3_length_725817_cov_52_494282_734 and NODE_3_length_725817_cov_52_494282_735 | -
Methylmalonate semialdehyde dehydrogenase | 2-Methyl-3-oxopropanoate + CoA + NAD+ → CO2 + NADH + Propanoyl-CoA | cytosol | 1.2.1.27 | NODE_1_length_871958_cov_52_655330_876 | -
L-threonine deaminase | L-Threonine → 2-Oxobutanoate + Ammonium | cytosol | 4.3.1.19 | NODE_3_length_725817_cov_52_494282_104 | -
2-aceto-2-hydroxybutanoate synthase | 2-Oxobutanoate + H+ + Pyruvate → (S)-2-Aceto-2-hydroxybutanoate + CO2 | cytosol | 2.2.1.6 | NODE_2_length_853550_cov_63_413624_503 or NODE_4_length_205768_cov_65_666169_161 or (NODE_3_length_725817_cov_52_494282_739 and NODE_3_length_725817_cov_52_494282_740) | -
Ketol-acid reductoisomerase (2-Acetolactate) | (S)-2-Aceto-2-hydroxybutanoate + H+ + NADPH ⇌ (R)-2,3-Dihydroxy-3-methylpentanoate + NADP+ | cytosol | 1.1.1.86 | NODE_3_length_725817_cov_52_494282_738 | -
Dihydroxy-acid dehydratase (2,3-dihydroxy-3-methylpentanoate) | (R)-2,3-Dihydroxy-3-methylpentanoate → (S)-3-Methyl-2-oxopentanoate + H2O | cytosol | 4.2.1.9 | NODE_3_length_725817_cov_52_494282_114 | -

Genes: NODE_2_length_853550_cov_63_413624_503, NODE_4_length_205768_cov_65_666169_161, NODE_3_length_725817_cov_52_494282_739, NODE_3_length_725817_cov_52_494282_740, NODE_14_length_44107_cov_49_819010_19, NODE_2_length_853550_cov_63_413624_211, NODE_3_length_725817_cov_52_494282_609, NODE_3_length_725817_cov_52_494282_114, NODE_2_length_853550_cov_63_413624_735, NODE_3_length_725817_cov_52_494282_741, NODE_3_length_725817_cov_52_494282_736, NODE_3_length_725817_cov_52_494282_734, NODE_3_length_725817_cov_52_494282_735, NODE_3_length_725817_cov_52_494282_737, NODE_6_length_175637_cov_63_035361_109, NODE_3_length_725817_cov_52_494282_738, NODE_3_length_725817_cov_52_494282_346, NODE_1_length_871958_cov_52_655330_876, NODE_3_length_725817_cov_52_494282_104